Thiamine metabolism in Francisella tularensis subsp. tularensis str. SCHU S4 substr. NR-28534
Subsystem of 1341656.4 (emmamglass/Bacterial_Pathogens_GENRE_Database), a genome-scale metabolic model of Francisella tularensis subsp. tularensis str. SCHU S4 substr. NR-28534. It holds 4 reactions and 4 genes.
The model file names no subsystems; reactions are grouped by the subsystem or pathway that their identifiers have in BiGG, VMH, KEGG or MetaCyc, so a group may be only a fragment of its pathway.
Gene identifiers with a prefix, such as psuu:Psuf_007680, appear to be sequence matches in KEGG and can belong to other species.

reaction | equation | compartment | EC | gene rule | PMID
rxn27845_c: 1-Deoxy-D-Xylulose-5-Phosphate Synthase | Pyruvate + H+ + Glyceraldehyde3-phosphate → 1-deoxy-D-xylulose5-phosphate + CO2 | cytosol | 2.2.1.7 | ftu:FTT_1018c | -
rxn33098_c: Rxnqt-4191.D | Thiamine phosphate + H2O → Thiamin + Phosphate + H+ | cytosol | 3.1.3.-, 3.1.3.100, 3.1.3.2 | psuu:Psuf_007680 or ftu:FTT_0483c | -
rxn32226_c: Thiamine Pyrophosphokinase | ATP + Thiamin ⇌ AMP + TPP + H+ | cytosol | 2.7.6.2 | ftu:FTT_1316c | -
rxn31790_c: Thiamin Diphosphate Phosphohydrolase | H2O + TPP ⇌ Phosphate + H+ + Thiamine phosphate | cytosol | 3.6.1.15 | psuu:Psuf_007680 or ftu:FTT_0483c | -

Genes: ftu:FTT_1018c, psuu:Psuf_007680, ftu:FTT_0483c, ftu:FTT_1316c